yeast_model (ImNotaGit/MTA): Arabinose Metabolism
Organism: Saccharomyces cerevisiae S288C
3 reactions and 3 genes.

- D-Arabinono-1-4-lactone + O2 <-> D-erythro-Ascorbate + Hydrogen-peroxide in the cytosol. D arabinono 1 4 lactone oxidase (EC 1.1.3.37), encoded by ALO1.
- D-Arabinose + Nicotinamide-adenine-dinucleotide-phosphate -> D-Arabinono-1-4-lactone + H + Nicotinamide-adenine-dinucleotide-phosphate--reduced in the cytosol. D arabinose 1 dehydrogenase  NADP (EC 1.1.1.117), encoded by ARA1.
- L-Arabinose + H + Nicotinamide-adenine-dinucleotide-phosphate--reduced -> L-Arabinitol + Nicotinamide-adenine-dinucleotide-phosphate in the cytosol. Arabinose reductase (EC 1.1.1.2, 1.1.1.21), encoded by GRE3.

Genes: ALO1, ARA1, GRE3